Cholesterol biosynthesis 3 (Kandustch-Russell pathway) in Homo sapiens
Subsystem of blankName (saracardoso/Metabolic_Models), a genome-scale metabolic model of Homo sapiens. It holds 16 reactions and 9 genes.

- H+ + lanosterol + NADPH → 24,25-dihydrolanosterol + NADP+ in the cytosol. MAR01535 (EC 1.3.1.72), encoded by DHCR24. Rhea 33920, 33919; KEGG R03689.
- 24,25-dihydrolanosterol + H+ + NADPH + O2 → 4,4-dimethyl-14alpha-hydroxymethyl-5alpha-cholesta-8-en-3beta-ol + H2O + NADP+ in the cytosol. MAR01536 (EC 1.14.13.70), encoded by CYP51A1.
- 4,4-dimethyl-14alpha-hydroxymethyl-5alpha-cholesta-8-en-3beta-ol + H+ + NADPH + O2 → 4,4-dimethyl-14alpha-formyl-5alpha-cholesta-8-en-3beta-ol + 2 H2O + NADP+ in the cytosol. MAR01538 (EC 1.14.13.70), encoded by CYP51A1.
- 4,4-dimethyl-14alpha-formyl-5alpha-cholesta-8-en-3beta-ol + NADPH + O2 → 4,4-dimethyl-5alpha-cholesta-8,14-dien-3-beta-ol + formate + H2O + NADP+ in the cytosol. MAR01539 (EC 1.14.13.70), encoded by CYP51A1.
- 4,4-dimethyl-5alpha-cholesta-8,14-dien-3-beta-ol + H+ + NADPH → 4,4-dimethyl-5alpha-cholesta-8-en-3-beta-ol + NADP+ in the cytosol. MAR01540 (EC 1.3.1.70), encoded by LBR or TM7SF2. PMID 11111101. KEGG R07499.
- 4,4-dimethyl-5alpha-cholesta-8-en-3-beta-ol + H+ + NADPH + O2 → 4alpha-hydroxymethyl-4beta-methyl-5alpha-cholesta-8-en-3beta-ol + H2O + NADP+ in the cytosol. MAR01543 (EC 1.14.13.72), encoded by MSMO1 or FAXDC2.
- 4alpha-hydroxymethyl-4beta-methyl-5alpha-cholesta-8-en-3beta-ol + H+ + NADPH + O2 → 4alpha-formyl-4beta-methyl-5alpha-cholesta-8-en-3beta-ol + 2 H2O + NADP+ in the cytosol. MAR01544 (EC 1.14.13.72), encoded by MSMO1 or FAXDC2.
- 4alpha-formyl-4beta-methyl-5alpha-cholesta-8-en-3beta-ol + H+ + NADPH + O2 → 4alpha-carboxy-4beta-methyl-5alpha-cholesta-8-en-3beta-ol + H2O + NADP+ in the cytosol. MAR01545 (EC 1.14.13.72), encoded by MSMO1 or FAXDC2.
- 4alpha-carboxy-4beta-methyl-5alpha-cholesta-8-en-3beta-ol + NADP+ → 4alpha-methyl-5alpha-cholesta-8-en-3-one + CO2 + H+ + NADPH in the cytosol. MAR01546 (EC 1.1.1.170), encoded by NSDHL.
- 4alpha-methyl-5alpha-cholesta-8-en-3-one + H+ + NADPH → 4alpha-methyl-cholesta-8-enol + NADP+ in the cytosol. MAR01547 (EC 1.1.1.270), encoded by HSD17B7.
- 4alpha-methyl-cholesta-8-enol + H+ + NADPH + O2 → 4alpha-hydroxymethyl-5alpha-cholesta-8-en-3beta-ol + H2O + NADP+ in the cytosol. MAR01548 (EC 1.14.13.72), encoded by MSMO1 or FAXDC2.
- 4alpha-hydroxymethyl-5alpha-cholesta-8-en-3beta-ol + H+ + NADPH + O2 → 4alpha-formyl-5alpha-cholesta-8-en-3beta-ol + 2 H2O + NADP+ in the cytosol. MAR01549 (EC 1.14.13.72), encoded by MSMO1 or FAXDC2.
- 4alpha-formyl-5alpha-cholesta-8-en-3beta-ol + H+ + NADPH + O2 → 4alpha-carboxy-5alpha-cholesta-8-en-3beta-ol + H2O + NADP+ in the cytosol. MAR01550 (EC 1.14.13.72), encoded by MSMO1 or FAXDC2.
- 4alpha-carboxy-5alpha-cholesta-8-en-3beta-ol + NADP+ → 5alpha-cholesta-8-en-3-one + CO2 + H+ + NADPH in the cytosol. MAR01551 (EC 1.1.1.170), encoded by NSDHL.
- 5alpha-cholesta-8-en-3-one + H+ + NADPH → cholestenol + NADP+ in the cytosol. MAR01552 (EC 1.1.1.270), encoded by HSD17B7.
- cholestenol → lathosterol in the cytosol. MAR01553 (EC 5.3.3.5), encoded by EBP. PMID 11111101, 12133002, 4475632, 5810070. KEGG R03353; MetaNetX MNXR108113, MNXR96687.